The Consensus Genome-Scale Metabolic Model of Yeast (hongzhonglu/digital_cell_course): Pyruvate metabolism
Organism: Saccharomyces cerevisiae S288C
6 reactions and 9 genes.

1. acetyl-CoA synthetase, EC 6.2.1.1
   acetate + ATP + CoA => acetyl-CoA + AMP + diphosphate  (cytoplasm)
   Genes: ACS1 [YAL054C] or ACS2 [YLR153C]
   Evidence: PMID 8910545
   KEGG R00235; MetaNetX MNXR95413

2. aldehyde dehydrogenase (acetylaldehyde, NADP), EC 1.2.1.5
   acetaldehyde + H2O + NADP(+) => acetate + 2 H+ + NADPH  (mitochondrion)
   Genes: ALD5 [YER073W] or ALD4 [YOR374W]
   Evidence: PMID 15256563
   KEGG R00711; MetaNetX MNXR95750

3. homocitrate synthase, EC 2.3.3.14
   2-oxoglutarate + acetyl-CoA + H2O => CoA + H+ + homocitrate  (nucleus)
   Genes: LYS21 [YDL131W] or LYS20 [YDL182W]
   KEGG R00271; MetaNetX MNXR141692
   Note: MetaNetX ID curated (PR #220)

4. malic enzyme (NADP), EC 1.1.1.38
   (S)-malate + NADP(+) => CO2 + NADPH + pyruvate  (mitochondrion)
   Genes: MAE1 [YKL029C]
   Evidence: PMID 9603875, 15491864, 22851014
   KEGG R00214; MetaNetX MNXR101446

5. pyruvate carboxylase, EC 6.4.1.1
   ATP + bicarbonate + pyruvate => ADP + H+ + oxaloacetate + phosphate  (cytoplasm)
   Genes: PYC2 [YBR218C] or PYC1 [YGL062W]
   KEGG R00344; MetaNetX MNXR102391

6. homocitrate synthase, EC 2.3.3.14
   2-oxoglutarate + acetyl-CoA + H2O => CoA + H+ + homocitrate  (mitochondrion)
   Genes: LYS21 [YDL131W] or LYS20 [YDL182W]
   KEGG R00271; MetaNetX MNXR141692
   Note: MetaNetX ID curated (PR #220)

Genes: ACS1, ACS2, ALD5, ALD4, LYS21, LYS20, MAE1, PYC2, PYC1